One subsystem of Burkholderia.gladioli_3_model (LanCong07/maize), a genome-scale metabolic model of Burkholderia gladioli: 14 reactions.
The model file names no subsystems; reactions are grouped by the subsystem or pathway that their identifiers have in BiGG, VMH, KEGG or MetaCyc, so a group may be only a fragment of its pathway.

1. Adenine transport in via proton symport
   Adenine [extracellular space] + H+ [extracellular space] -> Adenine [cytosol] + H+ [cytosol]

2. L alanine reversible transport via proton symport
   L-Alanine [extracellular space] + H+ [extracellular space] -> L-Alanine [cytosol] + H+ [cytosol]

3. L arganine reversible transport via proton symport
   L-Arginine [extracellular space] + H+ [extracellular space] -> L-Arginine [cytosol] + H+ [cytosol]

4. Benzoate transport (diffusion)
   Benzoate [extracellular space] <-> Benzoate [cytosol]
   Genes: none (spontaneous)

5. CO2 transporter via diffusion
   CO2 [extracellular space] <-> CO2 [cytosol]
   Genes: none (spontaneous)

6. H2O transport via diffusion
   H2O [extracellular space] <-> H2O [cytosol]
   Genes: none (spontaneous)

7. Hypoxanthine reversible transport via proton symport
   H+ [extracellular space] + Hypoxanthine [extracellular space] -> H+ [cytosol] + Hypoxanthine [cytosol]

8. Potassium reversible transport  via proton symport
   H+ [extracellular space] + Potassium [extracellular space] -> H+ [cytosol] + Potassium [cytosol]

9. L methionine reversible transport via proton symport
   H+ [extracellular space] + L-Methionine [extracellular space] -> H+ [cytosol] + L-Methionine [cytosol]

10. Nmntp
   H+ [extracellular space] + NMN [extracellular space] -> H+ [cytosol] + NMN [cytosol]

11. L proline reversible transport via proton symport
   H+ [extracellular space] + L-Proline [extracellular space] -> H+ [cytosol] + L-Proline [cytosol]

12. Thiamine transport in via proton symport
   H+ [extracellular space] + Thiamin [extracellular space] -> H+ [cytosol] + Thiamin [cytosol]

Boundary reactions, extracellular space, both ways: Glycolaldehyde; O2.

Subsystem: Transport, extracellular